AGORA2 Escherichia coli BW2952: CoA synthesis
Organism: Escherichia coli BW2952
13 reactions and 11 genes.

1. ATP:Pantothenate 4-Phosphotransferase (r0578), EC 2.7.1.33
   ATP + pantetheine ⇌ ADP + H+ + Pantetheine 4-phosphate  (cytosol)
   Genes: 595496.3.3975_7.peg
   MetaNetX MNXR5843

2. Phosphopantetheine Adenylyltransferase (Ec 2.7.7.3) (PTPAT)
   ATP + H+ + Pantetheine 4-phosphate → Dephospho-CoA + Diphosphate  (cytosol)
   Genes: 595496.3.3636_15.peg
   MetaNetX MNXR4514

3. Dephospho Coenzyme A Kinase (DPCOAK), EC 2.7.1.24
   ATP + Dephospho-CoA → ADP + CoA + H+  (cytosol)
   Genes: 595496.3.107_12.peg
   Rhea 18248; KEGG R00130; MetaNetX MNXR97762

4. 2 dehydropantoate formaldehyde lyase 3 methyl 2 oxobutanoate forming (2DHPL)
   2-Dehydropantoate ⇌ 3-methyl-2-oxobutanoate + formaldehyde  (cytosol)
   Genes: BWG_RS20270
   MetaNetX MNXR7147

5. 3-methyl-2-oxobutanoate hydroxymethyltransferase (MOHMT), EC 2.1.2.11
   3-methyl-2-oxobutanoate + H2O + 5,10-Methylenetetrahydrofolate → 2-Dehydropantoate + 5,6,7,8-Tetrahydrofolate  (cytosol)
   Genes: 595496.3.139.peg
   MetaNetX MNXR3626

6. 2-dehydropantoate 2-reductase (DPR), EC 1.1.1.169
   2-Dehydropantoate + H+ + NADPH → NADP+ + (R)-Pantoate  (cytosol)
   Genes: 595496.3.345.peg

7. pantothenate synthase (PANTS), EC 6.3.2.1
   beta-alanine + ATP + (R)-Pantoate → AMP + H+ + (R)-Pantothenate + Diphosphate  (cytosol)
   Genes: 595496.3.138.peg
   MetaNetX MNXR4088

8. Pantothenate Kinase (PNTK), EC 2.7.1.33
   ATP + (R)-Pantothenate → D-4-Phosphopantothenate + ADP + H+  (cytosol)
   Genes: 595496.3.3975_7.peg
   Rhea 16376; KEGG R03018; MetaNetX MNXR103050

9. Phosphopantothenate-Cysteine Ligase (PPNCL3), EC 6.3.2.-, 6.3.2.5
   D-4-Phosphopantothenate + ATP + L-cysteine → N-((R)-4-Phosphopantothenoyl)-L-cysteine + AMP + H+ + Diphosphate  (cytosol)
   Genes: BWG_RS18360
   Rhea 25159; KEGG R04230; MetaNetX MNXR103120

10. Phosphopantothenoylcysteine Decarboxylase (PPCDC), EC 4.1.1.36
   N-((R)-4-Phosphopantothenoyl)-L-cysteine + H+ → CO2 + Pantetheine 4-phosphate  (cytosol)
   Genes: 595496.3.3641.peg
   Rhea 16796; KEGG R03269; MetaNetX MNXR103098

11. (R)-4-Phosphopantothenate:L-Cysteine Ligase Ec:6.3.2.5 (r0671)
   D-4-Phosphopantothenate + CTP + L-cysteine → N-((R)-4-Phosphopantothenoyl)-L-cysteine + CMP + H+ + Diphosphate  (cytosol)
   Genes: 595496.3.3641.peg
   MetaNetX MNXR4400

12. acyl-carrier protein synthase (ACPS1), EC 2.7.8.7
   apoprotein + CoA → acyl carrier protein + H+ + adenosine 3,5-bismonophosphate(4-)  (cytosol)
   Genes: BWG_RS12815
   MetaNetX MNXR81542

13. [acyl-carrier-protein] phosphodiesterase (ACPpds), EC 3.1.4.14
   acyl carrier protein + H2O → apoprotein + H+ + Pantetheine 4-phosphate  (cytosol)
   Genes: BWG_RS01620
   MetaNetX MNXR81549